Cardiolipin Biosynthesis CL(i-14:0/a-13:0/i-18:0/i-14:0) (SMP0061055, PW062006)

Organism: Homo sapiens
Category: Disease

Summary:
Cardiolipin (CL) is an important component of the inner mitochondrial membrane where it constitutes about 20% of the total lipid composition. It is essential for the optimal function of numerous enzymes that are involved in mitochondrial energy metabolism. (Wikipedia) Cardiolipin biosynthesis occurs mainly in the mitochondria, but there also exists an alternative synthesis route for CDP-diacylglycerol that takes place in the endoplasmic reticulum. This second route may supplement this pathway. All membrane-localized enzymes are coloured dark green in the image. First, dihydroxyacetone phosphate (or glycerone phosphate) from glycolysis is used by the cytosolic enzyme glycerol-3-phosphate dehydrogenase [NAD(+)] to synthesize sn-glycerol 3-phosphate. Second, the mitochondrial outer membrane enzyme glycerol-3-phosphate acyltransferase esterifies an acyl-group to the sn-1 position of sn-glycerol 3-phosphate to form 1-acyl-sn-glycerol 3-phosphate (lysophosphatidic acid or LPA). Third, the enzyme 1-acyl-sn-glycerol-3-phosphate acyltransferase converts LPA into phosphatidic acid (PA or 1,2-diacyl-sn-glycerol 3-phosphate) by esterifying an acyl-group to the sn-2 position of the glycerol backbone. PA is then transferred to the inner mitochondrial membrane to continue cardiolipin synthesis. Fourth, magnesium-dependent phosphatidate cytidylyltransferase catalyzes the conversion of PA into CDP-diacylglycerol. Fifth, CDP-diacylglycerol--glycerol-3-phosphate 3-phosphatidyltransferase synthesizes phosphatidylglycerophosphate (PGP). Sixth, phosphatidylglycerophosphatase and protein-tyrosine phosphatase dephosphorylates PGP to form phosphatidylglycerol (PG). Last, cardiolipin synthase catalyzes the synthesis of cardiolipin by transferring a phosphatidyl group from a second CDP-diacylglycerol to PG. It requires a divalent metal cation cofactor. Newly synthesized cardiolipins undergo remodeling, a process carried out by the enzyme tafazzin. A mutated tafazzin gene disrupts this post-synthetic remodeling and causes Barth syndrome (BTHS), an X-linked human disease (PMID: 16973164). BTHS patients seem to lack acyl specificity and consequently, many potential cardiolipin species can exist (PMID: 16226238).

Reactions and transport:
1. NADH + Dihydroxyacetone phosphate + Hydrogen Ion => NAD + Glycerol 3-phosphate; catalyst: Glycerol-3-phosphate dehydrogenase [NAD(+)], cytoplasmic (GPD1)
2. Isotetradecanoyl-CoA + Glycerol 3-phosphate => Coenzyme A + LPA(i-14:0/0:0); catalyst: Glycerol-3-phosphate acyltransferase 1, mitochondrial (GPAM)
3. LPA(i-14:0/0:0) + Anteisotridecanoyl-CoA => Coenzyme A + PA(i-14:0/a-13:0); catalyst: 1-acyl-sn-glycerol-3-phosphate acyltransferase epsilon (AGPAT5)
4. Cytidine triphosphate + PA(i-14:0/a-13:0) => CDP-DG(i-14:0/a-13:0) + Pyrophosphate; catalyst: Phosphatidate cytidylyltransferase 2 (CDS2); EC 2.7.7.41
5. CDP-DG(i-14:0/a-13:0) + Glycerol 3-phosphate => Cytidine monophosphate + PGP(i-14:0/a-13:0); catalyst: CDP-diacylglycerol--glycerol-3-phosphate 3-phosphatidyltransferase, mitochondrial (PGS1); EC 2.7.8.5
6. Water + PGP(i-14:0/a-13:0) => PG(i-14:0/a-13:0) + Phosphate; catalyst: Phosphatidylglycerophosphatase and protein-tyrosine phosphatase 1 (PTPMT1)
7. CDP-DG(i-18:0/i-14:0) + PG(i-14:0/a-13:0) => Cytidine monophosphate + CL(i-14:0/a-13:0/i-18:0/i-14:0); catalyst: Cardiolipin synthase (CRLS1)

Linked pathways:
Glycolysis via Dihydroxyacetone phosphate

Proteins:
Phosphatidate cytidylyltransferase 2 (CDS2, O95674); Cardiolipin synthase (CRLS1, Q9UJA2); CDP-diacylglycerol--glycerol-3-phosphate 3-phosphatidyltransferase, mitochondrial (PGS1, Q32NB8); Glycerol-3-phosphate acyltransferase 1, mitochondrial (GPAM, Q9HCL2); Glycerol-3-phosphate dehydrogenase [NAD(+)], cytoplasmic (GPD1, P21695); Phosphatidylglycerophosphatase and protein-tyrosine phosphatase 1 (PTPMT1, Q8WUK0); 1-acyl-sn-glycerol-3-phosphate acyltransferase epsilon (AGPAT5, Q9NUQ2)

Metabolites:
Anteisotridecanoyl-CoA; CDP-DG(i-14:0/a-13:0); CDP-DG(i-18:0/i-14:0); CL(i-14:0/a-13:0/i-18:0/i-14:0); Coenzyme A; Cytidine monophosphate; Cytidine triphosphate; Dihydroxyacetone phosphate; Glycerol 3-phosphate; Hydrogen Ion; Isotetradecanoyl-CoA; LPA(i-14:0/0:0); NAD; NADH; PA(i-14:0/a-13:0); PG(i-14:0/a-13:0); PGP(i-14:0/a-13:0); Phosphate; Pyrophosphate; Water

References:
PMID 16678169, PMID 21173190, PMID 22409430, PMID 18238778, PMID 16460752, PMID 24549054, PMID 7772607, PMID 14702039, PMID 17974005